EMBL GEMs Corynebacterium accolens ATCC 49725: Glycine and Serine Metabolism
Organism: Corynebacterium accolens ATCC 49725
10 reactions and 11 genes.
The model file names no subsystems; reactions are grouped by the subsystem or pathway that their identifiers have in BiGG, VMH, KEGG or MetaCyc, so a group may be only a fragment of its pathway.

- NADP+ + D-Serine ⇌ 2-Aminomalonate semialdehyde + H+ + NADPH in the cytosol. D-serine dehydrogenase, encoded by CACC_RS00395.
- NADP+ + L-Serine ⇌ 2-Aminomalonate semialdehyde + H+ + NADPH in the cytosol. L-serine dehydrogenase (EC 1.1.1.276), encoded by CACC_RS00395.
- ATP + (R)-Glycerate → D-Glycerate 2-phosphate + ADP + H+ in the cytosol. Glycerate kinase (EC 2.7.1.31), encoded by CACC_RS07750.
- 3-Phospho-D-glycerate + NAD+ → 3-Phosphohydroxypyruvate + H+ + NADH in the cytosol. Phosphoglycerate dehydrogenase (EC 1.1.1.95), encoded by serA.
- 3-Phosphohydroxypyruvate + L-Glutamate → 2-Oxoglutarate + O-Phospho-L-serine in the cytosol. Phosphoserine transaminase (EC 2.6.1.52), encoded by serC.
- H2O + O-Phospho-L-serine → Phosphate + L-Serine in the cytosol. Phosphoserine phosphatase (L-serine) (EC 3.1.3.3), encoded by WP_005276720.1 or serB or CACC_RS06395.
- L-Serine + 5,6,7,8-Tetrahydrofolate ⇌ Glycine + H2O + 5,10-Methylenetetrahydrofolate in the cytosol. Glycine hydroxymethyltransferase, reversible (EC 2.1.2.1), encoded by glyA.
- Acetyl-CoA + Glycine ⇌ L-2-Amino-3-oxobutanoate + CoA in the cytosol. Glycine C-acetyltransferase (EC 2.3.1.37), encoded by CACC_RS08530.
- L-Serine → Ammonium + Pyruvate in the cytosol. L-serine deaminase (EC 4.3.1.19), encoded by CACC_RS07085 or CACC_RS06765.
- D-Serine → Ammonium + Pyruvate in the cytosol. D-serine deaminase (EC 4.3.1.18), encoded by CACC_RS06765.